Triacylglycerol Metabolism TG(14:0/18:0/20:0) (SMP0006949, PW007807)

Organism: Saccharomyces cerevisiae
Category: Metabolite Pathway / Metabolic

Reactions and transport
1. long-chain fatty acyl-CoA + Glycerol 3-phosphate => Coenzyme A + LPA(14:0/0:0); catalyst: Glycerol-3-phosphate O-acyltransferase (GPT2, SCT1); EC 2.3.1.15,2.3.1.42
2. long-chain fatty acyl-CoA + LPA(14:0/0:0) => Coenzyme A + PA(14:0/18:0); catalyst: oleoyl-CoA: lysophosphatidate acyltransferase (LOA1, ALE1, TGL4, SLC1, TGL5); EC 2.3.1.23,2.3.1.51
3. Water + PA(14:0/18:0) => DG(14:0/20:0/0:0) + Phosphate; catalyst: Phosphatidic acid phosphohydrolase 1 (PAH1); EC 3.1.3.4
4. long-chain fatty acyl-CoA + DG(14:0/20:0/0:0) => Coenzyme A + TG(14:0/18:0/20:0); catalyst: Diacylglycerol O-acyltransferase 1 (DGA1); EC 2.3.1.20,2.3.1.22
5. TG(14:0/18:0/20:0) + Water => Hydrogen Ion + DG(14:0/20:0/0:0) + Fatty Acid; catalyst: triacylglycerol lipase complex (TGL3, TGL4, TGL5, TGL1, TGL2); EC 3.1.1.13
6. Water + DG(14:0/20:0/0:0) => Palmitic acid + Hydrogen Ion + MG(18:0/0:0/0:0); catalyst: Lipase 3 (TGL3); EC 3.1.1.3
7. DG(14:0/20:0/0:0) + MG(18:0/0:0/0:0) => TG(14:0/18:0/20:0)
8. Water + MG(18:0/0:0/0:0) => Glycerol + Palmitic acid + Hydrogen Ion; catalyst: Monoglyceride lipase (YJU3); EC 3.1.1.23
9. Cytidine triphosphate + DG(14:0/20:0/0:0) => CDP + Hydrogen Ion + PA(14:0/18:0); catalyst: CTP-dependent diacylglycerol kinase 1 (DGK1); EC 2.7.1.174
10. long-chain fatty acyl-CoA + Glycerol 3-phosphate => Coenzyme A + LPA(14:0/0:0); catalyst: glycerol-3-phosphate O-acyltransferase / dihydroxyacetone phosphate acyltransferase (GPT2); EC 2.3.1.15,2.3.1.42

Proteins
Lipase 3 (TGL3, P40308); Lipase 2 (TGL2, P54857); Lipase 5 (TGL5, Q12043); Lipase 4 (TGL4, P36165); Diacylglycerol O-acyltransferase 1 (DGA1, Q08650); Sterol esterase TGL1 (TGL1, P34163); Monoglyceride lipase (YJU3, P28321); Glycerol-3-phosphate O-acyltransferase 2 (GPT2, P36148); Glycerol-3-phosphate O-acyltransferase 1 (SCT1, P32784); acyl-CoA:lyso-phospholipid acyltransferase (ALE1, Q08548); Probable 1-acyl-sn-glycerol-3-phosphate acyltransferase (SLC1, P33333); Lysophosphatidic acid:oleoyl-CoA acyltransferase 1 (LOA1, Q06508); glycerol-3-phosphate O-acyltransferase / dihydroxyacetone phosphate acyltransferase (GPT2, P36148); CTP-dependent diacylglycerol kinase 1 (DGK1, Q12382); Phosphatidic acid phosphohydrolase 1 (PAH1, P32567)

Metabolites
CDP; Coenzyme A; Cytidine triphosphate; DG(14:0/20:0/0:0); Fatty Acid; Glycerol; Glycerol 3-phosphate; Hydrogen Ion; LPA(14:0/0:0); MG(18:0/0:0/0:0); PA(14:0/18:0); Palmitic acid; Phosphate; TG(14:0/18:0/20:0); Water; long-chain fatty acyl-CoA

Summary
A triglyceride (TG, triacylglycerol, TAG, or triacylglyceride) is an ester derived from glycerol and three fatty acids. The biosynthesis of triacylglycerol is localized to the endoplasmic reticulum membrane and starts with glycerol 3-phosphate reacting with acyl-CoA through a glycerol-3-phosphate O-acyltransferase resulting in the release of lysophosphatidic acid (LPA). This, in turn, reacts with an acyl-CoA through a lipase complex resulting in the release of CoA and phosphatidic acid. Phosphatidic acid reacts with water through a phosphatidic acid phosphohydrolase 1 resulting in the release of a phosphate and a diacylglycerol. This reaction can be reversed through a CTP-dependent diacylglycerol kinase. The diacylglycerol reacts in the endoplasmic reticulum with an acyl-CoA through a diacylglycerol O-acyltransferase resulting in the release of coenzyme A and a triacylglycerol. Triacylglycerol metabolism begins with a reaction with water through lipase resulting in the release of a fatty acid, hydrogen ion, and a diacylglycerol. Diacylglycerol then reacts with a lipase 3 resulting in the release of a fatty acid and a monoacylglycerol. Monoacylglycerol reacts with monoglyceride lipase resulting in the release of a fatty acid in glycerol.

References
PMID 10515935, PMID 16916618, PMID 16267052, PMID 22345606, PMID 11544256, PMID 8196765, PMID 24374639, PMID 7608137, PMID 1332308, PMID 9169874, PMID 8972579, PMID 8203164, PMID 8408076, PMID 9169867